Glyoxylate and dicarboxylate metabolism in Saccharomyces cerevisiae S288C
Subsystem of The Consensus Genome-Scale Metabolic Model of Yeast (hongzhonglu/digital_cell_course), a genome-scale metabolic model of Saccharomyces cerevisiae S288C. It holds 6 reactions and 2 genes.

1. catalase (r_0255), EC 1.11.1.6
   2 hydrogen peroxide -> 2 H2O + oxygen  (cytoplasm)
   Genes: CTT1 [YGR088W]
   Evidence: PMID 3536508
   Note: KEGG ID curated (PR #220)

2. 2-phosphoglycolate phosphohydrolase (r_4350), EC 3.1.3.18
   H2O + 2-phosphoglycolate -> phosphate + glycolate  (cytoplasm)
   Note: added after the Biolog update (PR #149); rhea:14369;2-phosphoglycolate_P Source

3. Glycolate:NAD+ oxidoreductase (r_4315), EC 1.1.1.26
   NAD + glycolate <-> glyoxylate + H+ + NADH  (cytoplasm)
   Genes: GOR1 [YNL274C]
   Note: added after new annotation (PR #142)

4. 3-oxalomalate glyoxylate-lyase (oxaloacetate-forming) (r_4410), EC 4.1.3.13
   3-oxalomalate(3-) <-> glyoxylate + oxaloacetate  (cytoplasm)
   Note: added after the Biolog update (PR #149); rhea:22032;3-oxalomalate(3-)_C Source

5. seed:rxn00681 (r_4571)
   CoA + H+ + 2-hydroxyglutarate <-> glyoxylate + H2O + propionyl-CoA  (cytoplasm)
   Note: metabolites observed in metabolomics data (PR #156) | model.S(400,3932) curated (PR #222) | model.S(601,3932) curated (PR #222) | model.S(610,3932) curated (PR #222)

6. malate/beta-methylmalate synthase (r_4582), EC 2.3.3.-
   glyoxylate + H2O + propionyl-CoA -> CoA + H+ + (2R,3S)-3-methylmalate  (cytoplasm)
   Note: metabolites observed in metabolomics data (PR #156)